One subsystem of filtered-Reactions.tbl (DriesClose/Validation-PaRMMoSaHN), a genome-scale metabolic model of an organism or community that the file does not name: 10 reactions and 5 genes.

1. (S)-malate:NAD+ oxidoreductase (decarboxylating), EC 1.1.1.38
   NAD + L-Malate => CO2 + Pyruvate + NADH  (cytosol)
   Genes: EABAIN_05255

2. L-Alanine:2-oxoglutarate aminotransferase, EC 2.6.1.2
   2-Oxoglutarate + L-Alanine <=> Pyruvate + L-Glutamate  (cytosol)
   Genes: EABAIN_00975

3. L-Aspartate:2-oxoglutarate aminotransferase, EC 2.6.1.1
   2-Oxoglutarate + L-Aspartate <=> L-Glutamate + Oxaloacetate  (cytosol)
   Genes: EABAIN_00200 or EABAIN_00975 or EABAIN_10010

4. L-Phenylalanine:2-oxoglutarate aminotransferase, EC 2.6.1.1, 2.6.1.57, 2.6.1.27
   2-Oxoglutarate + L-Phenylalanine <=> L-Glutamate + Phenylpyruvate  (cytosol)
   Genes: EABAIN_00200 or EABAIN_00975 or EABAIN_10010

5. L-Tyrosine:2-oxoglutarate aminotransferase, EC 2.6.1.1
   2-Oxoglutarate + L-Tyrosine <=> L-Glutamate + p-hydroxyphenylpyruvate  (cytosol)
   Genes: EABAIN_00200 or EABAIN_00975 or EABAIN_10010

6. L-Cysteine:2-oxoglutarate aminotransferase, EC 2.6.1.1
   2-Oxoglutarate + L-Cysteine <=> L-Glutamate + Mercaptopyruvate  (cytosol)
   Genes: EABAIN_00200 or EABAIN_00975 or EABAIN_10010

7. L-Cysteate:2-oxoglutarate aminotransferase, EC 2.6.1.1
   2-Oxoglutarate + L-Cysteate <=> L-Glutamate + 3-Sulfopyruvate  (cytosol)
   Genes: EABAIN_00200 or EABAIN_00975 or EABAIN_10010

8. 3-Sulfino-L-alanine:2-oxoglutarate aminotransferase, EC 2.6.1.1
   2-Oxoglutarate + 3-Sulfinoalanine <=> L-Glutamate + 3-Sulfinopyruvate  (cytosol)
   Genes: EABAIN_00200 or EABAIN_00975 or EABAIN_10010

9. L-erythro-4-Hydroxyglutamate:2-oxoglutarate aminotransferase, EC 2.6.1.1
   2-Oxoglutarate + (2S,4R)-2-amino-4-hydroxypentanedioate <=> L-Glutamate + (2R)-2-hydroxy-4-oxopentanedioate  (cytosol)
   Genes: EABAIN_00200 or EABAIN_00975 or EABAIN_10010

10. oxaloacetate carboxy-lyase (pyruvate-forming), EC 1.1.1.38
   H+ + Oxaloacetate => CO2 + Pyruvate  (cytosol)
   Genes: EABAIN_03340 or EABAIN_05255

Genes: EABAIN_05255, EABAIN_03340, EABAIN_00975, EABAIN_00200, EABAIN_10010

Subsystem: C4 photosynthetic carbon assimilation cycle, NAD-ME type